Synthesis and degradation of ketone bodies in Mycobacterium intracellulare ATCC 13950
Subsystem of 487521.10 (emmamglass/ProbioticsAndWomensHealth), a genome-scale metabolic model of Mycobacterium intracellulare ATCC 13950. It holds 4 reactions and 10 genes.
The model file names no subsystems; reactions are grouped by the subsystem or pathway that their identifiers have in BiGG, VMH, KEGG or MetaCyc, so a group may be only a fragment of its pathway.
Identifiers like tcu:Tcur_2714 are KEGG genes, often of other species, which seem to stand in for this genome's matching genes.

1. Hydroxymethylglutaryl Coa Synthase, Mitochondrial (rxn30395_c), EC 2.3.3.10, 4.1.3.5
   H2O + Acetyl-CoA + Acetoacetyl-CoA -> HMG-CoA + CoA + H+  (cytosol)
   Genes: tcu:Tcur_2714 or roa:Pd630_LPD01907 or amyy:YIM_21935 or nou:Natoc_0757 or spkc:KC8_05370 or aym:YM304_12200

2. Hydroxymethylglutaryl Coenzyme A Lyase (rxn27937_c), EC 4.1.3.4
   HMG-CoA -> Acetyl-CoA + Acetoacetate  (cytosol)
   Genes: mia:OCU_38740

3. Acetoacetate Carboxy-Lyase (Acetone-Forming) (rxn00995_c), EC 4.1.1.4
   Acetoacetate + H+ -> Acetone + CO2  (cytosol)
   Genes: acy:Anacy_5651 or mia:OCU_33790

4. Succinyl-Coa:Acetoacetate Coa-Transferase (rxn00290_c), EC 2.8.3.5
   Acetoacetate + Succinyl-CoA <-> Succinate + Acetoacetyl-CoA  (cytosol)
   Genes: mit:OCO_46970

Genes: tcu:Tcur_2714, roa:Pd630_LPD01907, amyy:YIM_21935, nou:Natoc_0757, spkc:KC8_05370, aym:YM304_12200, acy:Anacy_5651, mia:OCU_33790, mit:OCO_46970, mia:OCU_38740